One subsystem of AGORA2 Escherichia coli KTE85, a genome-scale metabolic model of Escherichia coli KTE85, version 2.01: 9 reactions and 11 genes.

1. Ferrochelatase, Cytosol
   Fe2+ + Protoporphyrin → 2 H+ + Protoheme  (cytosol)
   Genes: WGO_RS23250

2. Heme O synthase, EC 2.5.1.-
   Farnesyl diphosphate + H2O + Protoheme → Heme O + Diphosphate  (cytosol)
   Genes: WGO_RS23480

3. glutamate-1-semialdehyde aminotransferase, EC 5.4.3.8
   L-Glutamate 1-semialdehyde ⇌ 5-Amino-4-oxopentanoate  (cytosol)
   Genes: WGO_RS17230

4. Porphobilinogen Synthase, EC 4.2.1.24
   2 5-Amino-4-oxopentanoate → 2 H2O + H+ + Porphobilinogen  (cytosol)
   Genes: WGO_RS23755

5. Hydroxymethylbilane Synthase, EC 2.5.1.61, 4.3.1.8
   H2O + 4 Porphobilinogen → Hydroxymethylbilane + 4 Ammonium  (cytosol)
   Genes: WGO_RS03295

6. Uroporphyrinogen-Iii Synthase, EC 4.2.1.75
   Hydroxymethylbilane → H2O + Uroporphyrinogen III  (cytosol)
   Genes: (WP_000026076.1 or WGO_RS03300) or (WGO_RS09550 or WP_001538351.1)

7. Uroporphyrinogen Decarboxylase (Uroporphyrinogen Iii), EC 4.1.1.37
   4 H+ + Uroporphyrinogen III → 4 CO2 + Coproporphyrinogen III  (cytosol)
   Genes: WGO_RS01990

8. Coproporphyrinogen Oxidase (O2 Required), EC 1.3.3.3
   Coproporphyrinogen III + 2 H+ + O2 → 2 CO2 + 2 H2O + Protoporphyrinogen IX  (cytosol)
   Genes: WGO_RS10955

9. uroporphyrinogen decarboxylase (uroporphyrinogen I), EC 4.1.1.37
   UroporphyrinogenI + 4 H+ → 4 CO2 + Coproporphyrinogen I  (cytosol)
   Genes: WGO_RS01990

Genes: WGO_RS10955, WGO_RS23250, WGO_RS17230, WGO_RS23480, WGO_RS03295, WGO_RS23755, WP_000026076.1, WGO_RS03300, WGO_RS09550, WP_001538351.1, WGO_RS01990

Subsystem: Heme synthesis